Sulfur metabolism - Cutibacterium acnes KCOM 1861 (= ChDC B594)
KEGG pathway cacn00920
Organism: Cutibacterium acnes KCOM 1861 (= ChDC B594) (Prokaryotes > Bacteria > Actinomycetota > Cutibacterium)
Genes are placed on KEGG's reference pathway by orthology. The organism may not use every step.
Class: Metabolism > Energy metabolism

Sulfur is an essential element for life and the metabolism of organic sulfur compounds plays an important role in the global sulfur cycle. Sulfur occurs in various oxidation states ranging from +6 in sulfate to -2 in sulfide (H2S). Sulfate reduction can occur in both an energy consuming assimilatory pathway and an energy producing dissimilatory pathway. The assimilatory pathway, which is found in a wide range of organisms, produces reduced sulfur compounds for the biosynthesis of S-containing amino acids and does not lead to direct excretion of sulfide. In the dissimilatory pathway, which is restricted to obligatory anaerobic bacterial and archaeal lineages, sulfate (or sulfur) is the terminal electron acceptor of the respiratory chain producing large quantities of inorganic sulfide. Both pathways start from the activation of sulfate by reaction with ATP to form adenylyl sulfate (APS). In the assimilatory pathway APS is converted to 3'-phosphoadenylyl sulfate (PAPS) and then reduced to sulfite, and sulfite is further reduced to sulfide by the assimilatory sulfite reductase. In the dissimilatory pathway APS is directly reduced to sulfite, and sulfite is further reduced to sulfide by the dissimilatory sulfite reductase. The capacity for oxidation of sulfur is quite widespread among bacteria and archaea, comprising phototrophs and chemolithoautotrophs. The SOX (sulfur-oxidation) system is a well-known sulfur oxidation pathway and is found in both photosynthetic and non-photosynthetic sulfur-oxidizing bacteria. Green sulfur bacteria and purple sulfur bacteria carry out anoxygenic photosynthesis with reduced sulfur compounds such as sulfide and elemental sulfur, as well as thiosulfate (in some species with the SOX system), as the electron donor for photoautotrophic growth. In some chemolithoautotrophic sulfur oxidizers (such as Thiobacillus denitrificans), it has been suggested that dissimilatory sulfur reduction enzymes operate in the reverse direction, forming a sulfur oxidation pathway from sulfite to APS and then to sulfate.

## Cysteine biosynthesis, serine => cysteine (module M00021, complete in this genome)
(1) L-Serine => O-Acetyl-L-serine. L-Serine + Acetyl-CoA <=> O-Acetyl-L-serine + CoA (R00586, EC 2.3.1.30). Catalysed by serine O-acetyltransferase: RN83_09150.
(2) O-Acetyl-L-serine + Hydrogen sulfide => L-Cysteine. O-Acetyl-L-serine + Hydrogen sulfide <=> L-Cysteine + Acetate (R00897, EC 2.5.1.47). Catalysed by cysteine synthase: RN83_05180.

## Further reactions
* O-Succinyl-L-homoserine + Hydrogen sulfide => Succinate + L-Homocysteine. O-Succinyl-L-homoserine + Hydrogen sulfide <=> L-Homocysteine + Succinate (R01288, EC 2.5.1.48). Catalysed by cystathionine gamma-synthase: RN83_02405.
* Dimethyl sulfoxide => Dimethyl sulfide. Dimethyl sulfide + Menaquinone + H2O <=> Dimethyl sulfoxide + Menaquinol (R09501, EC 1.8.5.3). Catalysed by anaerobic dimethyl sulfoxide reductase subunit A: RN83_03105; anaerobic dimethyl sulfoxide reductase subunit B: RN83_03100.
* L-Homoserine => O-Succinyl-L-homoserine. Succinyl-CoA + L-Homoserine <=> CoA + O-Succinyl-L-homoserine (R01777, EC 2.3.1.46). Catalysed by homoserine O-acetyltransferase/O-succinyltransferase: RN83_06475.

## Modules complete in this genome
* Cysteine biosynthesis, serine => cysteine (M00021)
